Transport in an organism or community that the file does not name (part 79 of 111)
Subsystem of modelKMX_COL (edkerk/pcSecYeastSpecies), a genome-scale metabolic model of an organism or community that the file does not name. It holds 21465 reactions and 269 genes.
The model file names no subsystems; reactions are grouped by the subsystem or pathway that their identifiers have in BiGG, VMH, KEGG or MetaCyc, so a group may be only a fragment of its pathway.

14266. sec_Sec13p_Sec31p_Sec16p_Sed4p_Sec5p_Sec17p_complex_formation
   KLMA_70250_folding [cell envelope] + KLMA 60508 folding [cytoplasm] + KLMA_10779_folding [endoplasmic reticulum membrane] + KLMA_30502_folding [endoplasmic reticulum membrane] + KLMA 50522 folding [vacuole] + KLMA_70106_folding [cell envelope] => sec_Sec13p_Sec31p_Sec16p_Sed4p_Sec5p_Sec17p_complex [endoplasmic reticulum membrane]

14267. KLMA_10793_Post_translation_PSTA_sec_BIP_NEFS_complex
   6 ATP [cytoplasm] + 6 H2O [cytoplasm] + KLMA 10793 translocate 3 [cytoplasm] => 6 H+ [cytoplasm] + 6 ADP [cytoplasm] + 6 phosphate [cytoplasm] + KLMA_10793 [endoplasmic reticulum]

14268. KLMA_10793_ERADM_sec_Sbh1p_Sss1p_Ssh1p_Cdc48p_Ubx2p_Ufd1p_Npl4p_complex
   8 Ubiquitin for Transfer [cytoplasm] + KLMA_10793_misf_G5 [endoplasmic reticulum] => 8 Ubiquitin [cytoplasm] + KLMA 10793 misf G6 [cytoplasm]

14269. KLMA 10793 mature GLER COPI formation Arf1p Gea1p Gea2p Rer1p Erd2p Cop1p Sec26p Sec27p Sec21p Ret2p Sec28p Ret3p (KLMA_10793_GLER_COPI_formation_sec_Arf1p_Gea1p_Gea2p_Rer1p_Erd2p_Cop1p_Sec26p_Sec27p_Sec21p_Ret2p_Sec28p_Ret3p_complex)
   2 H2O [cytoplasm] + 2 GTP [cytoplasm] + KLMA 10793 mature[Golgi] [Golgi] => 2 H+ [cytoplasm] + 2 phosphate [cytoplasm] + 2 GDP [cytoplasm] + KLMA 10793 mature COPI G1 [cytoplasm]

14270. KLMA 10793 mature GLER COPI uncoating and fission Rer1p Ret2p Cop1p Sec27p Sec21p Bet1p (KLMA_10793_GLER_COPI_uncoating_and_fission_sec_Rer1p_Ret2p_Cop1p_Sec27p_Sec21p_Bet1p_complex)
   KLMA 10793 mature COPI G1 [cytoplasm] => KLMA_10793_mature [endoplasmic reticulum]

14271. KLMA_10793_mature_GLER3_final demand (KLMA_10793_GLER3_Final_demand)
   KLMA_10793_mature [endoplasmic reticulum] => KLMA_10793_folding [endoplasmic reticulum membrane]

14272. KLMA_20068 Signal peptidase (KLMA_20068_co_translation_TC_sec_SPC_complex)
   H2O [cytoplasm] + KLMA 20068 translocate 3 [cytoplasm] => KLMA_20068 [endoplasmic reticulum] + KLMA_20068_sp [endoplasmic reticulum]

14273. KLMA_20068_OG_EROG_Pmt2p_Pmt5p_Pmt1p_Pmt6p_Pmt4p_Pmt3p_complex ER O-glycosylation (KLMA_20068_OG_EROG_sec_Pmt2p_Pmt5p_Pmt1p_Pmt6p_Pmt4p_Pmt3p_complex)
   dolichyl D-mannosyl phosphate [endoplasmic reticulum] + KLMA_20068 [endoplasmic reticulum] => dolichyl phosphate[endoplasmic reticulum] + KLMA_20068_OG_M1 [endoplasmic reticulum]

14274. KLMA_20068_OG_M1_ERNG_NG_OSTC_complex ER N-glycosylation (KLMA_20068_ERNG_NG_sec_OSTC_complex)
   3 Glucose(3)Mannose(9)GlucoseNAc(2)-PP-dolichol [endoplasmic reticulum] + KLMA_20068_OG_M1 [endoplasmic reticulum] => 3 dolichyl phosphate[endoplasmic reticulum] + KLMA_20068_OG_M1_G3M9 [endoplasmic reticulum]

14275. KLMA_20068_export sp to cytosol (KLMA_20068_export_sp_to_c)
   KLMA_20068_sp [endoplasmic reticulum] => KLMA 20068 sp [cytoplasm]

14276. KLMA 20068 OG M1 M9 ERADM sec Sbh1p Sss1p Ssh1p Cdc48p Ubx2p Ufd1p Npl4p complex (KLMA_20068_ERADM_sec_Sbh1p_Sss1p_Ssh1p_Cdc48p_Ubx2p_Ufd1p_Npl4p_complex)
   8 Ubiquitin for Transfer [cytoplasm] + KLMA_20068_OG_M1_M9_misf_G5 [endoplasmic reticulum] => 8 Ubiquitin [cytoplasm] + KLMA 20068 OG M1 M9 misf G6 [cytoplasm]

14277. KLMA 20068 OG M1 M9 ERAD sec Dsk2p Rad23p Png1p Uba1p complex (KLMA_20068_ERAD7A_sec_Dsk2p_Rad23p_Png1p_Uba1p_complex)
   KLMA 20068 OG M1 M9 misf G6 [cytoplasm] => 6 N-acetyl-alpha-D-glucosamine 1-phosphate [cytoplasm] + 22 D-mannose [endoplasmic reticulum] + KLMA 20068 misfolding [cytoplasm]

14278. KLMA 20068 OG M1 M8 GNG G4 GOG G2 mature GLER COPI formation Arf1p Gea1p Gea2p Rer1p Erd2p Cop1p Sec26p Sec27p Sec21p Ret2p Sec28p Ret3p (KLMA_20068_GLER_COPI_formation_sec_Arf1p_Gea1p_Gea2p_Rer1p_Erd2p_Cop1p_Sec26p_Sec27p_Sec21p_Ret2p_Sec28p_Ret3p_complex)
   2 H2O [cytoplasm] + 2 GTP [cytoplasm] + KLMA 20068 OG M1 M8 GNG G4 GOG G2 mature[Golgi] [Golgi] => 2 H+ [cytoplasm] + 2 phosphate [cytoplasm] + 2 GDP [cytoplasm] + KLMA 20068 OG M1 M8 GNG G4 GOG G2 mature COPI G1 [cytoplasm]

14279. KLMA 20068 OG M1 M8 GNG G4 GOG G2 mature GLER COPI uncoating and fission Rer1p Ret2p Cop1p Sec27p Sec21p Bet1p (KLMA_20068_GLER_COPI_uncoating_and_fission_sec_Rer1p_Ret2p_Cop1p_Sec27p_Sec21p_Bet1p_complex)
   KLMA 20068 OG M1 M8 GNG G4 GOG G2 mature COPI G1 [cytoplasm] => KLMA_20068_mature [endoplasmic reticulum]

14280. KLMA_20353 Signal peptidase (KLMA_20353_co_translation_TC_sec_SPC_complex)
   H2O [cytoplasm] + KLMA 20353 translocate 3 [cytoplasm] => KLMA_20353 [endoplasmic reticulum] + KLMA_20353_sp [endoplasmic reticulum]

14281. KLMA_20353_ERNG_NG_OSTC_complex ER N-glycosylation (KLMA_20353_ERNG_NG_sec_OSTC_complex)
   Glucose(3)Mannose(9)GlucoseNAc(2)-PP-dolichol [endoplasmic reticulum] + KLMA_20353 [endoplasmic reticulum] => dolichyl phosphate[endoplasmic reticulum] + KLMA_20353_G3M9 [endoplasmic reticulum]

14282. KLMA_20353_export sp to cytosol (KLMA_20353_export_sp_to_c)
   KLMA_20353_sp [endoplasmic reticulum] => KLMA 20353 sp [cytoplasm]

14283. KLMA_20353_M9_Survaliancecplx formation of misfoled protein_Yos9p_Hrd1p_Hrd3p (KLMA_20353_ERADL_sec_Sbh1p_Sss1p_Ssh1p_Cdc48p_Ubx2p_Ufd1p_Npl4p_complex)
   8 Ubiquitin for Transfer [cytoplasm] + KLMA_20353_M9_misf_G5 [endoplasmic reticulum] => 8 Ubiquitin [cytoplasm] + KLMA 20353 M9 misf G6 [cytoplasm]

14284. KLMA 20353 M9 ERAD sec Dsk2p Rad23p Png1p Uba1p complex (KLMA_20353_ERAD7A_sec_Dsk2p_Rad23p_Png1p_Uba1p_complex)
   KLMA 20353 M9 misf G6 [cytoplasm] => 2 N-acetyl-alpha-D-glucosamine 1-phosphate [cytoplasm] + 7 D-mannose [endoplasmic reticulum] + KLMA 20353 misfolding [cytoplasm]

14285. KLMA 20353 M8 GNG G4 mature GLER COPI formation Arf1p Gea1p Gea2p Rer1p Erd2p Cop1p Sec26p Sec27p Sec21p Ret2p Sec28p Ret3p (KLMA_20353_GLER_COPI_formation_sec_Arf1p_Gea1p_Gea2p_Rer1p_Erd2p_Cop1p_Sec26p_Sec27p_Sec21p_Ret2p_Sec28p_Ret3p_complex)
   2 H2O [cytoplasm] + 2 GTP [cytoplasm] + KLMA 20353 M8 GNG G4 mature[Golgi] [Golgi] => 2 H+ [cytoplasm] + 2 phosphate [cytoplasm] + 2 GDP [cytoplasm] + KLMA 20353 M8 GNG G4 mature COPI G1 [cytoplasm]

14286. KLMA 20353 M8 GNG G4 mature GLER COPI uncoating and fission Rer1p Ret2p Cop1p Sec27p Sec21p Bet1p (KLMA_20353_GLER_COPI_uncoating_and_fission_sec_Rer1p_Ret2p_Cop1p_Sec27p_Sec21p_Bet1p_complex)
   KLMA 20353 M8 GNG G4 mature COPI G1 [cytoplasm] => KLMA_20353_mature [endoplasmic reticulum]

14287. KLMA_20382 Signal peptidase (KLMA_20382_co_translation_TC_sec_SPC_complex)
   H2O [cytoplasm] + KLMA 20382 translocate 3 [cytoplasm] => KLMA_20382 [endoplasmic reticulum] + KLMA_20382_sp [endoplasmic reticulum]

14288. KLMA_20382_ERNG_NG_OSTC_complex ER N-glycosylation (KLMA_20382_ERNG_NG_sec_OSTC_complex)
   Glucose(3)Mannose(9)GlucoseNAc(2)-PP-dolichol [endoplasmic reticulum] + KLMA_20382 [endoplasmic reticulum] => dolichyl phosphate[endoplasmic reticulum] + KLMA_20382_G3M9 [endoplasmic reticulum]

14289. KLMA_20382_export sp to cytosol (KLMA_20382_export_sp_to_c)
   KLMA_20382_sp [endoplasmic reticulum] => KLMA 20382 sp [cytoplasm]

14290. KLMA 20382 M9 ERADM sec Sbh1p Sss1p Ssh1p Cdc48p Ubx2p Ufd1p Npl4p complex (KLMA_20382_ERADM_sec_Sbh1p_Sss1p_Ssh1p_Cdc48p_Ubx2p_Ufd1p_Npl4p_complex)
   8 Ubiquitin for Transfer [cytoplasm] + KLMA_20382_M9_misf_G5 [endoplasmic reticulum] => 8 Ubiquitin [cytoplasm] + KLMA 20382 M9 misf G6 [cytoplasm]

14291. KLMA 20382 M9 ERAD sec Dsk2p Rad23p Png1p Uba1p complex (KLMA_20382_ERAD7A_sec_Dsk2p_Rad23p_Png1p_Uba1p_complex)
   KLMA 20382 M9 misf G6 [cytoplasm] => 2 N-acetyl-alpha-D-glucosamine 1-phosphate [cytoplasm] + 7 D-mannose [endoplasmic reticulum] + KLMA 20382 misfolding [cytoplasm]

14292. KLMA 20382 M8 GNG G4 mature GLER COPI formation Arf1p Gea1p Gea2p Rer1p Erd2p Cop1p Sec26p Sec27p Sec21p Ret2p Sec28p Ret3p (KLMA_20382_GLER_COPI_formation_sec_Arf1p_Gea1p_Gea2p_Rer1p_Erd2p_Cop1p_Sec26p_Sec27p_Sec21p_Ret2p_Sec28p_Ret3p_complex)
   2 H2O [cytoplasm] + 2 GTP [cytoplasm] + KLMA 20382 M8 GNG G4 mature[Golgi] [Golgi] => 2 H+ [cytoplasm] + 2 phosphate [cytoplasm] + 2 GDP [cytoplasm] + KLMA 20382 M8 GNG G4 mature COPI G1 [cytoplasm]

14293. KLMA 20382 M8 GNG G4 mature GLER COPI uncoating and fission Rer1p Ret2p Cop1p Sec27p Sec21p Bet1p (KLMA_20382_GLER_COPI_uncoating_and_fission_sec_Rer1p_Ret2p_Cop1p_Sec27p_Sec21p_Bet1p_complex)
   KLMA 20382 M8 GNG G4 mature COPI G1 [cytoplasm] => KLMA_20382_mature [endoplasmic reticulum]

14294. KLMA_20382_M8_GNG_G4_mature_GLER3_final demand (KLMA_20382_GLER3_Final_demand)
   KLMA_20382_mature [endoplasmic reticulum] => KLMA_20382_folding [endoplasmic reticulum membrane]

14295. Importing KLMA_20419 into lp (KLMA_20419_importing_lp)
   KLMA 20419 peptide [cytoplasm] => KLMA_20419_peptide [lipid particle]

14296. export KLMA_20419 subunit from lp (KLMA_20419_subunit_export_lp)
   KLMA_20419_subunit [lipid particle] => KLMA 20419 subunit [cytoplasm]

14297. KLMA_20497 Signal peptidase (KLMA_20497_co_translation_TC_sec_SPC_complex)
   H2O [cytoplasm] + KLMA 20497 translocate 3 [cytoplasm] => KLMA_20497 [endoplasmic reticulum] + KLMA_20497_sp [endoplasmic reticulum]

14298. KLMA_20497_ERNG_NG_OSTC_complex ER N-glycosylation (KLMA_20497_ERNG_NG_sec_OSTC_complex)
   2 Glucose(3)Mannose(9)GlucoseNAc(2)-PP-dolichol [endoplasmic reticulum] + KLMA_20497 [endoplasmic reticulum] => 2 dolichyl phosphate[endoplasmic reticulum] + KLMA_20497_G3M9 [endoplasmic reticulum]

14299. KLMA_20497_export sp to cytosol (KLMA_20497_export_sp_to_c)
   KLMA_20497_sp [endoplasmic reticulum] => KLMA 20497 sp [cytoplasm]

14300. KLMA 20497 M9 ERADM sec Sbh1p Sss1p Ssh1p Cdc48p Ubx2p Ufd1p Npl4p complex (KLMA_20497_ERADM_sec_Sbh1p_Sss1p_Ssh1p_Cdc48p_Ubx2p_Ufd1p_Npl4p_complex)
   8 Ubiquitin for Transfer [cytoplasm] + KLMA_20497_M9_misf_G5 [endoplasmic reticulum] => 8 Ubiquitin [cytoplasm] + KLMA 20497 M9 misf G6 [cytoplasm]

14301. KLMA 20497 M9 ERAD sec Dsk2p Rad23p Png1p Uba1p complex (KLMA_20497_ERAD7A_sec_Dsk2p_Rad23p_Png1p_Uba1p_complex)
   KLMA 20497 M9 misf G6 [cytoplasm] => 4 N-acetyl-alpha-D-glucosamine 1-phosphate [cytoplasm] + 14 D-mannose [endoplasmic reticulum] + KLMA 20497 misfolding [cytoplasm]

14302. KLMA 20497 M8 GNG G4 mature GLER COPI formation Arf1p Gea1p Gea2p Rer1p Erd2p Cop1p Sec26p Sec27p Sec21p Ret2p Sec28p Ret3p (KLMA_20497_GLER_COPI_formation_sec_Arf1p_Gea1p_Gea2p_Rer1p_Erd2p_Cop1p_Sec26p_Sec27p_Sec21p_Ret2p_Sec28p_Ret3p_complex)
   2 H2O [cytoplasm] + 2 GTP [cytoplasm] + KLMA 20497 M8 GNG G4 mature[Golgi] [Golgi] => 2 H+ [cytoplasm] + 2 phosphate [cytoplasm] + 2 GDP [cytoplasm] + KLMA 20497 M8 GNG G4 mature COPI G1 [cytoplasm]

14303. KLMA 20497 M8 GNG G4 mature GLER COPI uncoating and fission Rer1p Ret2p Cop1p Sec27p Sec21p Bet1p (KLMA_20497_GLER_COPI_uncoating_and_fission_sec_Rer1p_Ret2p_Cop1p_Sec27p_Sec21p_Bet1p_complex)
   KLMA 20497 M8 GNG G4 mature COPI G1 [cytoplasm] => KLMA_20497_mature [endoplasmic reticulum]

14304. KLMA_20497_M8_GNG_G4_mature_GLER3_final demand (KLMA_20497_GLER3_Final_demand)
   KLMA_20497_mature [endoplasmic reticulum] => KLMA_20497_folding [endoplasmic reticulum membrane]

14305. sec_GPIR_complex_formation
   KLMA_40137_folding [endoplasmic reticulum] + KLMA_60108_folding [endoplasmic reticulum] + KLMA_10478_folding [endoplasmic reticulum] + KLMA_40599_folding [endoplasmic reticulum membrane] + KLMA_20497_folding [endoplasmic reticulum membrane] => sec_GPIR_complex [endoplasmic reticulum membrane]

14306. KLMA_20518 Signal peptidase (KLMA_20518_co_translation_TC_sec_SPC_complex)
   H2O [cytoplasm] + KLMA 20518 translocate 3 [cytoplasm] => KLMA_20518 [endoplasmic reticulum] + KLMA_20518_sp [endoplasmic reticulum]

14307. KLMA_20518_ERNG_NG_OSTC_complex ER N-glycosylation (KLMA_20518_ERNG_NG_sec_OSTC_complex)
   4 Glucose(3)Mannose(9)GlucoseNAc(2)-PP-dolichol [endoplasmic reticulum] + KLMA_20518 [endoplasmic reticulum] => 4 dolichyl phosphate[endoplasmic reticulum] + KLMA_20518_G3M9 [endoplasmic reticulum]

14308. KLMA_20518_export sp to cytosol (KLMA_20518_export_sp_to_c)
   KLMA_20518_sp [endoplasmic reticulum] => KLMA 20518 sp [cytoplasm]

14309. KLMA 20518 M9 ERADM sec Sbh1p Sss1p Ssh1p Cdc48p Ubx2p Ufd1p Npl4p complex (KLMA_20518_ERADM_sec_Sbh1p_Sss1p_Ssh1p_Cdc48p_Ubx2p_Ufd1p_Npl4p_complex)
   8 Ubiquitin for Transfer [cytoplasm] + KLMA_20518_M9_misf_G5 [endoplasmic reticulum] => 8 Ubiquitin [cytoplasm] + KLMA 20518 M9 misf G6 [cytoplasm]

14310. KLMA 20518 M9 ERAD sec Dsk2p Rad23p Png1p Uba1p complex (KLMA_20518_ERAD7A_sec_Dsk2p_Rad23p_Png1p_Uba1p_complex)
   KLMA 20518 M9 misf G6 [cytoplasm] => 8 N-acetyl-alpha-D-glucosamine 1-phosphate [cytoplasm] + 28 D-mannose [endoplasmic reticulum] + KLMA 20518 misfolding [cytoplasm]

14311. KLMA 20518 M8 GNG G4 mature GLER COPI formation Arf1p Gea1p Gea2p Rer1p Erd2p Cop1p Sec26p Sec27p Sec21p Ret2p Sec28p Ret3p (KLMA_20518_GLER_COPI_formation_sec_Arf1p_Gea1p_Gea2p_Rer1p_Erd2p_Cop1p_Sec26p_Sec27p_Sec21p_Ret2p_Sec28p_Ret3p_complex)
   2 H2O [cytoplasm] + 2 GTP [cytoplasm] + KLMA 20518 M8 GNG G4 mature[Golgi] [Golgi] => 2 H+ [cytoplasm] + 2 phosphate [cytoplasm] + 2 GDP [cytoplasm] + KLMA 20518 M8 GNG G4 mature COPI G1 [cytoplasm]

14312. KLMA 20518 M8 GNG G4 mature GLER COPI uncoating and fission Rer1p Ret2p Cop1p Sec27p Sec21p Bet1p (KLMA_20518_GLER_COPI_uncoating_and_fission_sec_Rer1p_Ret2p_Cop1p_Sec27p_Sec21p_Bet1p_complex)
   KLMA 20518 M8 GNG G4 mature COPI G1 [cytoplasm] => KLMA_20518_mature [endoplasmic reticulum]

14313. KLMA_20562_Post_translation_PSTA_sec_BIP_NEFS_complex
   6 ATP [cytoplasm] + 6 H2O [cytoplasm] + KLMA 20562 translocate 3 [cytoplasm] => 6 H+ [cytoplasm] + 6 ADP [cytoplasm] + 6 phosphate [cytoplasm] + KLMA_20562 [endoplasmic reticulum]

14314. KLMA_20562_Survaliancecplx formation of misfoled protein_Yos9p_Hrd1p_Hrd3p (KLMA_20562_ERADL_sec_Sbh1p_Sss1p_Ssh1p_Cdc48p_Ubx2p_Ufd1p_Npl4p_complex)
   8 Ubiquitin for Transfer [cytoplasm] + KLMA_20562_misf_G5 [endoplasmic reticulum] => 8 Ubiquitin [cytoplasm] + KLMA 20562 misf G6 [cytoplasm]

14315. KLMA 20562 mature GLER COPI formation Arf1p Gea1p Gea2p Rer1p Erd2p Cop1p Sec26p Sec27p Sec21p Ret2p Sec28p Ret3p (KLMA_20562_GLER_COPI_formation_sec_Arf1p_Gea1p_Gea2p_Rer1p_Erd2p_Cop1p_Sec26p_Sec27p_Sec21p_Ret2p_Sec28p_Ret3p_complex)
   2 H2O [cytoplasm] + 2 GTP [cytoplasm] + KLMA 20562 mature[Golgi] [Golgi] => 2 H+ [cytoplasm] + 2 phosphate [cytoplasm] + 2 GDP [cytoplasm] + KLMA 20562 mature COPI G1 [cytoplasm]

14316. KLMA 20562 mature GLER COPI uncoating and fission Rer1p Ret2p Cop1p Sec27p Sec21p Bet1p (KLMA_20562_GLER_COPI_uncoating_and_fission_sec_Rer1p_Ret2p_Cop1p_Sec27p_Sec21p_Bet1p_complex)
   KLMA 20562 mature COPI G1 [cytoplasm] => KLMA_20562_mature [endoplasmic reticulum]

14317. KLMA_20667 Signal peptidase (KLMA_20667_co_translation_TC_sec_SPC_complex)
   H2O [cytoplasm] + KLMA 20667 translocate 3 [cytoplasm] => KLMA_20667 [endoplasmic reticulum] + KLMA_20667_sp [endoplasmic reticulum]

14318. KLMA_20667_export sp to cytosol (KLMA_20667_export_sp_to_c)
   KLMA_20667_sp [endoplasmic reticulum] => KLMA 20667 sp [cytoplasm]

14319. KLMA_20667_DSB_M9_Survaliancecplx formation of misfoled protein_Yos9p_Hrd1p_Hrd3p (KLMA_20667_ERADL_sec_Sbh1p_Sss1p_Ssh1p_Cdc48p_Ubx2p_Ufd1p_Npl4p_complex)
   8 Ubiquitin for Transfer [cytoplasm] + KLMA_20667_DSB_M9_misf_G5 [endoplasmic reticulum] => 8 Ubiquitin [cytoplasm] + KLMA 20667 DSB M9 misf G6 [cytoplasm]

14320. KLMA 20667 DSB M9 ERAD sec Dsk2p Rad23p Png1p Uba1p complex (KLMA_20667_ERAD7A_sec_Dsk2p_Rad23p_Png1p_Uba1p_complex)
   KLMA 20667 DSB M9 misf G6 [cytoplasm] => 10 N-acetyl-alpha-D-glucosamine 1-phosphate [cytoplasm] + 35 D-mannose [endoplasmic reticulum] + KLMA 20667 misfolding [cytoplasm]

14321. KLMA 20667 DSB M8 GNG G4 mature GLER COPI formation Arf1p Gea1p Gea2p Rer1p Erd2p Cop1p Sec26p Sec27p Sec21p Ret2p Sec28p Ret3p (KLMA_20667_GLER_COPI_formation_sec_Arf1p_Gea1p_Gea2p_Rer1p_Erd2p_Cop1p_Sec26p_Sec27p_Sec21p_Ret2p_Sec28p_Ret3p_complex)
   2 H2O [cytoplasm] + 2 GTP [cytoplasm] + KLMA 20667 DSB M8 GNG G4 mature[Golgi] [Golgi] => 2 H+ [cytoplasm] + 2 phosphate [cytoplasm] + 2 GDP [cytoplasm] + KLMA 20667 DSB M8 GNG G4 mature COPI G1 [cytoplasm]

14322. KLMA 20667 DSB M8 GNG G4 mature GLER COPI uncoating and fission Rer1p Ret2p Cop1p Sec27p Sec21p Bet1p (KLMA_20667_GLER_COPI_uncoating_and_fission_sec_Rer1p_Ret2p_Cop1p_Sec27p_Sec21p_Bet1p_complex)
   KLMA 20667 DSB M8 GNG G4 mature COPI G1 [cytoplasm] => KLMA_20667_mature [endoplasmic reticulum]

14323. KLMA_20667_DSB_M8_GNG_G4_mature_GLER3_final demand (KLMA_20667_GLER3_Final_demand)
   KLMA_20667_mature [endoplasmic reticulum] => KLMA_20667_folding [endoplasmic reticulum membrane]

14324. sec_PDI1_ERV2_Ero1p_complex_formation
   KLMA_10049_folding [endoplasmic reticulum] + KLMA_80182_folding [cell envelope] + KLMA_20667_folding [endoplasmic reticulum membrane] => sec_PDI1_ERV2_Ero1p_complex [endoplasmic reticulum]

14325. sec_pdi1p_ero1p_complex_formation
   KLMA_10049_folding [endoplasmic reticulum] + KLMA_20667_folding [endoplasmic reticulum membrane] => sec_pdi1p_ero1p_complex [endoplasmic reticulum]

14326. Importing KLMA_30127 into v (KLMA_30127_importing_v)
   KLMA 30127 peptide [cytoplasm] => KLMA 30127 peptide [vacuole]

14327. export KLMA_30127 subunit from v (KLMA_30127_subunit_export_v)
   KLMA 30127 subunit [vacuole] => KLMA 30127 subunit [cytoplasm]

14328. KLMA_30141 Signal peptidase (KLMA_30141_co_translation_TC_sec_SPC_complex)
   H2O [cytoplasm] + KLMA 30141 translocate 3 [cytoplasm] => KLMA_30141 [endoplasmic reticulum] + KLMA_30141_sp [endoplasmic reticulum]

14329. KLMA_30141_export sp to cytosol (KLMA_30141_export_sp_to_c)
   KLMA_30141_sp [endoplasmic reticulum] => KLMA 30141 sp [cytoplasm]

14330. KLMA_30141_Survaliancecplx formation of misfoled protein_Yos9p_Hrd1p_Hrd3p (KLMA_30141_ERADL_sec_Sbh1p_Sss1p_Ssh1p_Cdc48p_Ubx2p_Ufd1p_Npl4p_complex)
   8 Ubiquitin for Transfer [cytoplasm] + KLMA_30141_misf_G5 [endoplasmic reticulum] => 8 Ubiquitin [cytoplasm] + KLMA 30141 misf G6 [cytoplasm]

14331. KLMA 30141 mature LDSV Arf1p Sec3p Sec5p Sec6p Sec8p Sec10p Sec15p Exo70p Exo84p Sec4p Chc1p Clc1p (KLMA_30141_LDSV_sec_Arf1p_Sec3p_Sec5p_Sec6p_Sec8p_Sec10p_Sec15p_Exo70p_Exo84p_Sec4p_Chc1p_Clc1p_complex)
   H2O [cytoplasm] + GTP [cytoplasm] + KLMA 30141 mature[Golgi] [Golgi] => H+ [cytoplasm] + phosphate [cytoplasm] + GDP [cytoplasm] + KLMA_30141_folding [cell envelope]

14332. KLMA_30248_Post_translation_PSTA_sec_BIP_NEFS_complex
   5 ATP [cytoplasm] + 5 H2O [cytoplasm] + KLMA 30248 translocate 3 [cytoplasm] => 5 H+ [cytoplasm] + 5 ADP [cytoplasm] + 5 phosphate [cytoplasm] + KLMA_30248 [endoplasmic reticulum]

14333. KLMA_30248_Survaliancecplx formation of misfoled protein_Yos9p_Hrd1p_Hrd3p (KLMA_30248_ERADL_sec_Sbh1p_Sss1p_Ssh1p_Cdc48p_Ubx2p_Ufd1p_Npl4p_complex)
   8 Ubiquitin for Transfer [cytoplasm] + KLMA_30248_misf_G5 [endoplasmic reticulum] => 8 Ubiquitin [cytoplasm] + KLMA 30248 misf G6 [cytoplasm]

14334. KLMA_30417_Post_translation_PSTA_sec_BIP_NEFS_complex
   15 ATP [cytoplasm] + 15 H2O [cytoplasm] + KLMA 30417 translocate 3 [cytoplasm] => 15 H+ [cytoplasm] + 15 ADP [cytoplasm] + 15 phosphate [cytoplasm] + KLMA_30417 [endoplasmic reticulum]

14335. KLMA_30417_Survaliancecplx formation of misfoled protein_Yos9p_Hrd1p_Hrd3p (KLMA_30417_ERADL_sec_Sbh1p_Sss1p_Ssh1p_Cdc48p_Ubx2p_Ufd1p_Npl4p_complex)
   8 Ubiquitin for Transfer [cytoplasm] + KLMA_30417_misf_G5 [endoplasmic reticulum] => 8 Ubiquitin [cytoplasm] + KLMA 30417 misf G6 [cytoplasm]

14336. KLMA 30417 mature GLER COPI formation Arf1p Gea1p Gea2p Rer1p Erd2p Cop1p Sec26p Sec27p Sec21p Ret2p Sec28p Ret3p (KLMA_30417_GLER_COPI_formation_sec_Arf1p_Gea1p_Gea2p_Rer1p_Erd2p_Cop1p_Sec26p_Sec27p_Sec21p_Ret2p_Sec28p_Ret3p_complex)
   2 H2O [cytoplasm] + 2 GTP [cytoplasm] + KLMA 30417 mature[Golgi] [Golgi] => 2 H+ [cytoplasm] + 2 phosphate [cytoplasm] + 2 GDP [cytoplasm] + KLMA 30417 mature COPI G1 [cytoplasm]

14337. KLMA 30417 mature GLER COPI uncoating and fission Rer1p Ret2p Cop1p Sec27p Sec21p Bet1p (KLMA_30417_GLER_COPI_uncoating_and_fission_sec_Rer1p_Ret2p_Cop1p_Sec27p_Sec21p_Bet1p_complex)
   KLMA 30417 mature COPI G1 [cytoplasm] => KLMA_30417_mature [endoplasmic reticulum]

14338. KLMA_30417_mature_GLER3_final demand (KLMA_30417_GLER3_Final_demand)
   KLMA_30417_mature [endoplasmic reticulum] => KLMA_30417_folding [endoplasmic reticulum membrane]

14339. KLMA_30483_Post_translation_PSTA_sec_BIP_NEFS_complex
   8 ATP [cytoplasm] + 8 H2O [cytoplasm] + KLMA 30483 translocate 3 [cytoplasm] => 8 H+ [cytoplasm] + 8 ADP [cytoplasm] + 8 phosphate [cytoplasm] + KLMA_30483 [endoplasmic reticulum]

14340. KLMA_30483_ERADM_sec_Sbh1p_Sss1p_Ssh1p_Cdc48p_Ubx2p_Ufd1p_Npl4p_complex
   8 Ubiquitin for Transfer [cytoplasm] + KLMA_30483_misf_G5 [endoplasmic reticulum] => 8 Ubiquitin [cytoplasm] + KLMA 30483 misf G6 [cytoplasm]

14341. KLMA 30483 mature GLER COPI formation Arf1p Gea1p Gea2p Rer1p Erd2p Cop1p Sec26p Sec27p Sec21p Ret2p Sec28p Ret3p (KLMA_30483_GLER_COPI_formation_sec_Arf1p_Gea1p_Gea2p_Rer1p_Erd2p_Cop1p_Sec26p_Sec27p_Sec21p_Ret2p_Sec28p_Ret3p_complex)
   2 H2O [cytoplasm] + 2 GTP [cytoplasm] + KLMA 30483 mature[Golgi] [Golgi] => 2 H+ [cytoplasm] + 2 phosphate [cytoplasm] + 2 GDP [cytoplasm] + KLMA 30483 mature COPI G1 [cytoplasm]

14342. KLMA 30483 mature GLER COPI uncoating and fission Rer1p Ret2p Cop1p Sec27p Sec21p Bet1p (KLMA_30483_GLER_COPI_uncoating_and_fission_sec_Rer1p_Ret2p_Cop1p_Sec27p_Sec21p_Bet1p_complex)
   KLMA 30483 mature COPI G1 [cytoplasm] => KLMA_30483_mature [endoplasmic reticulum]

14343. KLMA_30483_mature_GLER3_final demand (KLMA_30483_GLER3_Final_demand)
   KLMA_30483_mature [endoplasmic reticulum] => KLMA_30483_folding [endoplasmic reticulum membrane]

14344. KLMA_30502 Signal peptidase (KLMA_30502_co_translation_TC_sec_SPC_complex)
   H2O [cytoplasm] + KLMA 30502 translocate 3 [cytoplasm] => KLMA_30502 [endoplasmic reticulum] + KLMA_30502_sp [endoplasmic reticulum]

14345. KLMA_30502_OG_EROG_Pmt2p_Pmt5p_Pmt1p_Pmt6p_Pmt4p_Pmt3p_complex ER O-glycosylation (KLMA_30502_OG_EROG_sec_Pmt2p_Pmt5p_Pmt1p_Pmt6p_Pmt4p_Pmt3p_complex)
   5 dolichyl D-mannosyl phosphate [endoplasmic reticulum] + KLMA_30502 [endoplasmic reticulum] => 5 dolichyl phosphate[endoplasmic reticulum] + KLMA_30502_OG_M1 [endoplasmic reticulum]

14346. KLMA_30502_OG_M1_ERNG_NG_OSTC_complex ER N-glycosylation (KLMA_30502_ERNG_NG_sec_OSTC_complex)
   5 Glucose(3)Mannose(9)GlucoseNAc(2)-PP-dolichol [endoplasmic reticulum] + KLMA_30502_OG_M1 [endoplasmic reticulum] => 5 dolichyl phosphate[endoplasmic reticulum] + KLMA_30502_OG_M1_G3M9 [endoplasmic reticulum]

14347. KLMA_30502_export sp to cytosol (KLMA_30502_export_sp_to_c)
   KLMA_30502_sp [endoplasmic reticulum] => KLMA 30502 sp [cytoplasm]

14348. KLMA 30502 OG M1 M9 ERADM sec Sbh1p Sss1p Ssh1p Cdc48p Ubx2p Ufd1p Npl4p complex (KLMA_30502_ERADM_sec_Sbh1p_Sss1p_Ssh1p_Cdc48p_Ubx2p_Ufd1p_Npl4p_complex)
   8 Ubiquitin for Transfer [cytoplasm] + KLMA_30502_OG_M1_M9_misf_G5 [endoplasmic reticulum] => 8 Ubiquitin [cytoplasm] + KLMA 30502 OG M1 M9 misf G6 [cytoplasm]

14349. KLMA 30502 OG M1 M9 ERAD sec Dsk2p Rad23p Png1p Uba1p complex (KLMA_30502_ERAD7A_sec_Dsk2p_Rad23p_Png1p_Uba1p_complex)
   KLMA 30502 OG M1 M9 misf G6 [cytoplasm] => 10 N-acetyl-alpha-D-glucosamine 1-phosphate [cytoplasm] + 40 D-mannose [endoplasmic reticulum] + KLMA 30502 misfolding [cytoplasm]

14350. KLMA 30502 OG M1 M8 GNG G4 GOG G2 mature GLER COPI formation Arf1p Gea1p Gea2p Rer1p Erd2p Cop1p Sec26p Sec27p Sec21p Ret2p Sec28p Ret3p (KLMA_30502_GLER_COPI_formation_sec_Arf1p_Gea1p_Gea2p_Rer1p_Erd2p_Cop1p_Sec26p_Sec27p_Sec21p_Ret2p_Sec28p_Ret3p_complex)
   2 H2O [cytoplasm] + 2 GTP [cytoplasm] + KLMA 30502 OG M1 M8 GNG G4 GOG G2 mature[Golgi] [Golgi] => 2 H+ [cytoplasm] + 2 phosphate [cytoplasm] + 2 GDP [cytoplasm] + KLMA 30502 OG M1 M8 GNG G4 GOG G2 mature COPI G1 [cytoplasm]

14351. KLMA 30502 OG M1 M8 GNG G4 GOG G2 mature GLER COPI uncoating and fission Rer1p Ret2p Cop1p Sec27p Sec21p Bet1p (KLMA_30502_GLER_COPI_uncoating_and_fission_sec_Rer1p_Ret2p_Cop1p_Sec27p_Sec21p_Bet1p_complex)
   KLMA 30502 OG M1 M8 GNG G4 GOG G2 mature COPI G1 [cytoplasm] => KLMA_30502_mature [endoplasmic reticulum]

14352. KLMA_30502_OG_M1_M8_GNG_G4_GOG_G2_mature_GLER3_final demand (KLMA_30502_GLER3_Final_demand)
   KLMA_30502_mature [endoplasmic reticulum] => KLMA_30502_folding [endoplasmic reticulum membrane]

14353. KLMA_30512 Signal peptidase (KLMA_30512_co_translation_TC_sec_SPC_complex)
   H2O [cytoplasm] + KLMA 30512 translocate 3 [cytoplasm] => KLMA_30512 [endoplasmic reticulum] + KLMA_30512_sp [endoplasmic reticulum]

14354. KLMA_30512_ERNG_NG_OSTC_complex ER N-glycosylation (KLMA_30512_ERNG_NG_sec_OSTC_complex)
   Glucose(3)Mannose(9)GlucoseNAc(2)-PP-dolichol [endoplasmic reticulum] + KLMA_30512 [endoplasmic reticulum] => dolichyl phosphate[endoplasmic reticulum] + KLMA_30512_G3M9 [endoplasmic reticulum]

14355. KLMA_30512_export sp to cytosol (KLMA_30512_export_sp_to_c)
   KLMA_30512_sp [endoplasmic reticulum] => KLMA 30512 sp [cytoplasm]

14356. KLMA 30512 M9 ERADM sec Sbh1p Sss1p Ssh1p Cdc48p Ubx2p Ufd1p Npl4p complex (KLMA_30512_ERADM_sec_Sbh1p_Sss1p_Ssh1p_Cdc48p_Ubx2p_Ufd1p_Npl4p_complex)
   8 Ubiquitin for Transfer [cytoplasm] + KLMA_30512_M9_misf_G5 [endoplasmic reticulum] => 8 Ubiquitin [cytoplasm] + KLMA 30512 M9 misf G6 [cytoplasm]

14357. KLMA 30512 M9 ERAD sec Dsk2p Rad23p Png1p Uba1p complex (KLMA_30512_ERAD7A_sec_Dsk2p_Rad23p_Png1p_Uba1p_complex)
   KLMA 30512 M9 misf G6 [cytoplasm] => 2 N-acetyl-alpha-D-glucosamine 1-phosphate [cytoplasm] + 7 D-mannose [endoplasmic reticulum] + KLMA 30512 misfolding [cytoplasm]

14358. KLMA 30512 M8 GNG G4 mature GLER COPI formation Arf1p Gea1p Gea2p Rer1p Erd2p Cop1p Sec26p Sec27p Sec21p Ret2p Sec28p Ret3p (KLMA_30512_GLER_COPI_formation_sec_Arf1p_Gea1p_Gea2p_Rer1p_Erd2p_Cop1p_Sec26p_Sec27p_Sec21p_Ret2p_Sec28p_Ret3p_complex)
   2 H2O [cytoplasm] + 2 GTP [cytoplasm] + KLMA 30512 M8 GNG G4 mature[Golgi] [Golgi] => 2 H+ [cytoplasm] + 2 phosphate [cytoplasm] + 2 GDP [cytoplasm] + KLMA 30512 M8 GNG G4 mature COPI G1 [cytoplasm]

14359. KLMA 30512 M8 GNG G4 mature GLER COPI uncoating and fission Rer1p Ret2p Cop1p Sec27p Sec21p Bet1p (KLMA_30512_GLER_COPI_uncoating_and_fission_sec_Rer1p_Ret2p_Cop1p_Sec27p_Sec21p_Bet1p_complex)
   KLMA 30512 M8 GNG G4 mature COPI G1 [cytoplasm] => KLMA_30512_mature [endoplasmic reticulum]

14360. KLMA_40137 Signal peptidase (KLMA_40137_co_translation_TC_sec_SPC_complex)
   H2O [cytoplasm] + KLMA 40137 translocate 3 [cytoplasm] => KLMA_40137 [endoplasmic reticulum] + KLMA_40137_sp [endoplasmic reticulum]

14361. KLMA_40137_ERNG_NG_OSTC_complex ER N-glycosylation (KLMA_40137_ERNG_NG_sec_OSTC_complex)
   Glucose(3)Mannose(9)GlucoseNAc(2)-PP-dolichol [endoplasmic reticulum] + KLMA_40137 [endoplasmic reticulum] => dolichyl phosphate[endoplasmic reticulum] + KLMA_40137_G3M9 [endoplasmic reticulum]

14362. KLMA_40137_export sp to cytosol (KLMA_40137_export_sp_to_c)
   KLMA_40137_sp [endoplasmic reticulum] => KLMA 40137 sp [cytoplasm]

14363. KLMA 40137 M9 ERADM sec Sbh1p Sss1p Ssh1p Cdc48p Ubx2p Ufd1p Npl4p complex (KLMA_40137_ERADM_sec_Sbh1p_Sss1p_Ssh1p_Cdc48p_Ubx2p_Ufd1p_Npl4p_complex)
   8 Ubiquitin for Transfer [cytoplasm] + KLMA_40137_M9_misf_G5 [endoplasmic reticulum] => 8 Ubiquitin [cytoplasm] + KLMA 40137 M9 misf G6 [cytoplasm]

14364. KLMA 40137 M9 ERAD sec Dsk2p Rad23p Png1p Uba1p complex (KLMA_40137_ERAD7A_sec_Dsk2p_Rad23p_Png1p_Uba1p_complex)
   KLMA 40137 M9 misf G6 [cytoplasm] => 2 N-acetyl-alpha-D-glucosamine 1-phosphate [cytoplasm] + 7 D-mannose [endoplasmic reticulum] + KLMA 40137 misfolding [cytoplasm]

14365. KLMA 40137 M8 GNG G4 mature GLER COPI formation Arf1p Gea1p Gea2p Rer1p Erd2p Cop1p Sec26p Sec27p Sec21p Ret2p Sec28p Ret3p (KLMA_40137_GLER_COPI_formation_sec_Arf1p_Gea1p_Gea2p_Rer1p_Erd2p_Cop1p_Sec26p_Sec27p_Sec21p_Ret2p_Sec28p_Ret3p_complex)
   2 H2O [cytoplasm] + 2 GTP [cytoplasm] + KLMA 40137 M8 GNG G4 mature[Golgi] [Golgi] => 2 H+ [cytoplasm] + 2 phosphate [cytoplasm] + 2 GDP [cytoplasm] + KLMA 40137 M8 GNG G4 mature COPI G1 [cytoplasm]

14366. KLMA 40137 M8 GNG G4 mature GLER COPI uncoating and fission Rer1p Ret2p Cop1p Sec27p Sec21p Bet1p (KLMA_40137_GLER_COPI_uncoating_and_fission_sec_Rer1p_Ret2p_Cop1p_Sec27p_Sec21p_Bet1p_complex)
   KLMA 40137 M8 GNG G4 mature COPI G1 [cytoplasm] => KLMA_40137_mature [endoplasmic reticulum]

14367. KLMA_40289_Post_translation_PSTA_sec_BIP_NEFS_complex
   4 ATP [cytoplasm] + 4 H2O [cytoplasm] + KLMA 40289 translocate 3 [cytoplasm] => 4 H+ [cytoplasm] + 4 ADP [cytoplasm] + 4 phosphate [cytoplasm] + KLMA_40289 [endoplasmic reticulum]

14368. KLMA_40289_Survaliancecplx formation of misfoled protein_Yos9p_Hrd1p_Hrd3p (KLMA_40289_ERADL_sec_Sbh1p_Sss1p_Ssh1p_Cdc48p_Ubx2p_Ufd1p_Npl4p_complex)
   8 Ubiquitin for Transfer [cytoplasm] + KLMA_40289_misf_G5 [endoplasmic reticulum] => 8 Ubiquitin [cytoplasm] + KLMA 40289 misf G6 [cytoplasm]

14369. KLMA_40448_Post_translation_PSTA_sec_BIP_NEFS_complex
   4 ATP [cytoplasm] + 4 H2O [cytoplasm] + KLMA 40448 translocate 3 [cytoplasm] => 4 H+ [cytoplasm] + 4 ADP [cytoplasm] + 4 phosphate [cytoplasm] + KLMA_40448 [endoplasmic reticulum]

14370. KLMA_40448_Survaliancecplx formation of misfoled protein_Yos9p_Hrd1p_Hrd3p (KLMA_40448_ERADL_sec_Sbh1p_Sss1p_Ssh1p_Cdc48p_Ubx2p_Ufd1p_Npl4p_complex)
   8 Ubiquitin for Transfer [cytoplasm] + KLMA_40448_misf_G5 [endoplasmic reticulum] => 8 Ubiquitin [cytoplasm] + KLMA 40448 misf G6 [cytoplasm]

14371. KLMA 40448 mature GLER COPI formation Arf1p Gea1p Gea2p Rer1p Erd2p Cop1p Sec26p Sec27p Sec21p Ret2p Sec28p Ret3p (KLMA_40448_GLER_COPI_formation_sec_Arf1p_Gea1p_Gea2p_Rer1p_Erd2p_Cop1p_Sec26p_Sec27p_Sec21p_Ret2p_Sec28p_Ret3p_complex)
   2 H2O [cytoplasm] + 2 GTP [cytoplasm] + KLMA 40448 mature[Golgi] [Golgi] => 2 H+ [cytoplasm] + 2 phosphate [cytoplasm] + 2 GDP [cytoplasm] + KLMA 40448 mature COPI G1 [cytoplasm]

14372. KLMA 40448 mature GLER COPI uncoating and fission Rer1p Ret2p Cop1p Sec27p Sec21p Bet1p (KLMA_40448_GLER_COPI_uncoating_and_fission_sec_Rer1p_Ret2p_Cop1p_Sec27p_Sec21p_Bet1p_complex)
   KLMA 40448 mature COPI G1 [cytoplasm] => KLMA_40448_mature [endoplasmic reticulum]

14373. KLMA_40481 Signal peptidase (KLMA_40481_co_translation_TC_sec_SPC_complex)
   H2O [cytoplasm] + KLMA 40481 translocate 3 [cytoplasm] => KLMA_40481 [endoplasmic reticulum] + KLMA_40481_sp [endoplasmic reticulum]

14374. KLMA_40481_OG_EROG_Pmt2p_Pmt5p_Pmt1p_Pmt6p_Pmt4p_Pmt3p_complex ER O-glycosylation (KLMA_40481_OG_EROG_sec_Pmt2p_Pmt5p_Pmt1p_Pmt6p_Pmt4p_Pmt3p_complex)
   dolichyl D-mannosyl phosphate [endoplasmic reticulum] + KLMA_40481 [endoplasmic reticulum] => dolichyl phosphate[endoplasmic reticulum] + KLMA_40481_OG_M1 [endoplasmic reticulum]

14375. KLMA_40481_OG_M1_ERNG_NG_OSTC_complex ER N-glycosylation (KLMA_40481_ERNG_NG_sec_OSTC_complex)
   4 Glucose(3)Mannose(9)GlucoseNAc(2)-PP-dolichol [endoplasmic reticulum] + KLMA_40481_OG_M1 [endoplasmic reticulum] => 4 dolichyl phosphate[endoplasmic reticulum] + KLMA_40481_OG_M1_G3M9 [endoplasmic reticulum]

14376. KLMA_40481_export sp to cytosol (KLMA_40481_export_sp_to_c)
   KLMA_40481_sp [endoplasmic reticulum] => KLMA 40481 sp [cytoplasm]

14377. KLMA_40481_OG_M1_M9_Survaliancecplx formation of misfoled protein_Yos9p_Hrd1p_Hrd3p (KLMA_40481_ERADL_sec_Sbh1p_Sss1p_Ssh1p_Cdc48p_Ubx2p_Ufd1p_Npl4p_complex)
   8 Ubiquitin for Transfer [cytoplasm] + KLMA_40481_OG_M1_M9_misf_G5 [endoplasmic reticulum] => 8 Ubiquitin [cytoplasm] + KLMA 40481 OG M1 M9 misf G6 [cytoplasm]

14378. KLMA 40481 OG M1 M9 ERAD sec Dsk2p Rad23p Png1p Uba1p complex (KLMA_40481_ERAD7A_sec_Dsk2p_Rad23p_Png1p_Uba1p_complex)
   KLMA 40481 OG M1 M9 misf G6 [cytoplasm] => 8 N-acetyl-alpha-D-glucosamine 1-phosphate [cytoplasm] + 29 D-mannose [endoplasmic reticulum] + KLMA 40481 misfolding [cytoplasm]

14379. KLMA 40481 OG M1 M8 GNG G4 GOG G2 mature GLER COPI formation Arf1p Gea1p Gea2p Rer1p Erd2p Cop1p Sec26p Sec27p Sec21p Ret2p Sec28p Ret3p (KLMA_40481_GLER_COPI_formation_sec_Arf1p_Gea1p_Gea2p_Rer1p_Erd2p_Cop1p_Sec26p_Sec27p_Sec21p_Ret2p_Sec28p_Ret3p_complex)
   2 H2O [cytoplasm] + 2 GTP [cytoplasm] + KLMA 40481 OG M1 M8 GNG G4 GOG G2 mature[Golgi] [Golgi] => 2 H+ [cytoplasm] + 2 phosphate [cytoplasm] + 2 GDP [cytoplasm] + KLMA 40481 OG M1 M8 GNG G4 GOG G2 mature COPI G1 [cytoplasm]

14380. KLMA 40481 OG M1 M8 GNG G4 GOG G2 mature GLER COPI uncoating and fission Rer1p Ret2p Cop1p Sec27p Sec21p Bet1p (KLMA_40481_GLER_COPI_uncoating_and_fission_sec_Rer1p_Ret2p_Cop1p_Sec27p_Sec21p_Bet1p_complex)
   KLMA 40481 OG M1 M8 GNG G4 GOG G2 mature COPI G1 [cytoplasm] => KLMA_40481_mature [endoplasmic reticulum]

14381. KLMA_40599 Signal peptidase (KLMA_40599_co_translation_TC_sec_SPC_complex)
   H2O [cytoplasm] + KLMA 40599 translocate 3 [cytoplasm] => KLMA_40599 [endoplasmic reticulum] + KLMA_40599_sp [endoplasmic reticulum]

14382. KLMA_40599_ERNG_NG_OSTC_complex ER N-glycosylation (KLMA_40599_ERNG_NG_sec_OSTC_complex)
   2 Glucose(3)Mannose(9)GlucoseNAc(2)-PP-dolichol [endoplasmic reticulum] + KLMA_40599 [endoplasmic reticulum] => 2 dolichyl phosphate[endoplasmic reticulum] + KLMA_40599_G3M9 [endoplasmic reticulum]

14383. KLMA_40599_export sp to cytosol (KLMA_40599_export_sp_to_c)
   KLMA_40599_sp [endoplasmic reticulum] => KLMA 40599 sp [cytoplasm]

14384. KLMA 40599 M9 ERADM sec Sbh1p Sss1p Ssh1p Cdc48p Ubx2p Ufd1p Npl4p complex (KLMA_40599_ERADM_sec_Sbh1p_Sss1p_Ssh1p_Cdc48p_Ubx2p_Ufd1p_Npl4p_complex)
   8 Ubiquitin for Transfer [cytoplasm] + KLMA_40599_M9_misf_G5 [endoplasmic reticulum] => 8 Ubiquitin [cytoplasm] + KLMA 40599 M9 misf G6 [cytoplasm]

14385. KLMA 40599 M9 ERAD sec Dsk2p Rad23p Png1p Uba1p complex (KLMA_40599_ERAD7A_sec_Dsk2p_Rad23p_Png1p_Uba1p_complex)
   KLMA 40599 M9 misf G6 [cytoplasm] => 4 N-acetyl-alpha-D-glucosamine 1-phosphate [cytoplasm] + 14 D-mannose [endoplasmic reticulum] + KLMA 40599 misfolding [cytoplasm]

14386. KLMA 40599 M8 GNG G4 mature GLER COPI formation Arf1p Gea1p Gea2p Rer1p Erd2p Cop1p Sec26p Sec27p Sec21p Ret2p Sec28p Ret3p (KLMA_40599_GLER_COPI_formation_sec_Arf1p_Gea1p_Gea2p_Rer1p_Erd2p_Cop1p_Sec26p_Sec27p_Sec21p_Ret2p_Sec28p_Ret3p_complex)
   2 H2O [cytoplasm] + 2 GTP [cytoplasm] + KLMA 40599 M8 GNG G4 mature[Golgi] [Golgi] => 2 H+ [cytoplasm] + 2 phosphate [cytoplasm] + 2 GDP [cytoplasm] + KLMA 40599 M8 GNG G4 mature COPI G1 [cytoplasm]

14387. KLMA 40599 M8 GNG G4 mature GLER COPI uncoating and fission Rer1p Ret2p Cop1p Sec27p Sec21p Bet1p (KLMA_40599_GLER_COPI_uncoating_and_fission_sec_Rer1p_Ret2p_Cop1p_Sec27p_Sec21p_Bet1p_complex)
   KLMA 40599 M8 GNG G4 mature COPI G1 [cytoplasm] => KLMA_40599_mature [endoplasmic reticulum]

14388. KLMA_40599_M8_GNG_G4_mature_GLER3_final demand (KLMA_40599_GLER3_Final_demand)
   KLMA_40599_mature [endoplasmic reticulum] => KLMA_40599_folding [endoplasmic reticulum membrane]

14389. KLMA_40601_Post_translation_PSTA_sec_BIP_NEFS_complex
   16 ATP [cytoplasm] + 16 H2O [cytoplasm] + KLMA 40601 translocate 3 [cytoplasm] => 16 H+ [cytoplasm] + 16 ADP [cytoplasm] + 16 phosphate [cytoplasm] + KLMA_40601 [endoplasmic reticulum]

14390. KLMA_40601_Survaliancecplx formation of misfoled protein_Yos9p_Hrd1p_Hrd3p (KLMA_40601_ERADL_sec_Sbh1p_Sss1p_Ssh1p_Cdc48p_Ubx2p_Ufd1p_Npl4p_complex)
   8 Ubiquitin for Transfer [cytoplasm] + KLMA_40601_misf_G5 [endoplasmic reticulum] => 8 Ubiquitin [cytoplasm] + KLMA 40601 misf G6 [cytoplasm]

14391. KLMA 40601 mature GLER COPI formation Arf1p Gea1p Gea2p Rer1p Erd2p Cop1p Sec26p Sec27p Sec21p Ret2p Sec28p Ret3p (KLMA_40601_GLER_COPI_formation_sec_Arf1p_Gea1p_Gea2p_Rer1p_Erd2p_Cop1p_Sec26p_Sec27p_Sec21p_Ret2p_Sec28p_Ret3p_complex)
   2 H2O [cytoplasm] + 2 GTP [cytoplasm] + KLMA 40601 mature[Golgi] [Golgi] => 2 H+ [cytoplasm] + 2 phosphate [cytoplasm] + 2 GDP [cytoplasm] + KLMA 40601 mature COPI G1 [cytoplasm]

14392. KLMA 40601 mature GLER COPI uncoating and fission Rer1p Ret2p Cop1p Sec27p Sec21p Bet1p (KLMA_40601_GLER_COPI_uncoating_and_fission_sec_Rer1p_Ret2p_Cop1p_Sec27p_Sec21p_Bet1p_complex)
   KLMA 40601 mature COPI G1 [cytoplasm] => KLMA_40601_mature [endoplasmic reticulum]

14393. KLMA_40604 Signal peptidase (KLMA_40604_co_translation_TC_sec_SPC_complex)
   H2O [cytoplasm] + KLMA 40604 translocate 3 [cytoplasm] => KLMA_40604 [endoplasmic reticulum] + KLMA_40604_sp [endoplasmic reticulum]

14394. KLMA_40604_export sp to cytosol (KLMA_40604_export_sp_to_c)
   KLMA_40604_sp [endoplasmic reticulum] => KLMA 40604 sp [cytoplasm]

14395. KLMA_40604_Survaliancecplx formation of misfoled protein_Yos9p_Hrd1p_Hrd3p (KLMA_40604_ERADL_sec_Sbh1p_Sss1p_Ssh1p_Cdc48p_Ubx2p_Ufd1p_Npl4p_complex)
   8 Ubiquitin for Transfer [cytoplasm] + KLMA_40604_misf_G5 [endoplasmic reticulum] => 8 Ubiquitin [cytoplasm] + KLMA 40604 misf G6 [cytoplasm]

14396. KLMA 40604 mature LDSV Arf1p Sec3p Sec5p Sec6p Sec8p Sec10p Sec15p Exo70p Exo84p Sec4p Chc1p Clc1p (KLMA_40604_LDSV_sec_Arf1p_Sec3p_Sec5p_Sec6p_Sec8p_Sec10p_Sec15p_Exo70p_Exo84p_Sec4p_Chc1p_Clc1p_complex)
   H2O [cytoplasm] + GTP [cytoplasm] + KLMA 40604 mature[Golgi] [Golgi] => H+ [cytoplasm] + phosphate [cytoplasm] + GDP [cytoplasm] + KLMA_40604_folding [cell envelope]

14397. sec_Sec12p_Sar1p_Sec23p_Sec24p_Erv29p_Bet1p_Bos1p_complex_formation
   KLMA 40556 folding [cytoplasm] + KLMA 80155 folding [cytoplasm] + KLMA_50394_folding [cell envelope] + KLMA_70031_folding[Golgi membrane] [Golgi membrane] + KLMA 20498 folding [cytoplasm] + KLMA_40604_folding [cell envelope] => sec_Sec12p_Sar1p_Sec23p_Sec24p_Erv29p_Bet1p_Bos1p_complex [endoplasmic reticulum membrane]

14398. KLMA_50145 Signal peptidase (KLMA_50145_co_translation_TC_sec_SPC_complex)
   H2O [cytoplasm] + KLMA 50145 translocate 3 [cytoplasm] => KLMA_50145 [endoplasmic reticulum] + KLMA_50145_sp [endoplasmic reticulum]

14399. KLMA_50145_ERNG_NG_OSTC_complex ER N-glycosylation (KLMA_50145_ERNG_NG_sec_OSTC_complex)
   Glucose(3)Mannose(9)GlucoseNAc(2)-PP-dolichol [endoplasmic reticulum] + KLMA_50145 [endoplasmic reticulum] => dolichyl phosphate[endoplasmic reticulum] + KLMA_50145_G3M9 [endoplasmic reticulum]

14400. KLMA_50145_export sp to cytosol (KLMA_50145_export_sp_to_c)
   KLMA_50145_sp [endoplasmic reticulum] => KLMA 50145 sp [cytoplasm]